Lactobacillus crispatus strain VMC7 (Tjmoutinho/Lactobacillus): Histidine metabolism
Organism: Lactobacillus crispatus
4 reactions and 5 genes.
The model file names no subsystems; reactions are grouped by the subsystem or pathway that their identifiers have in BiGG, VMH, KEGG or MetaCyc, so a group may be only a fragment of its pathway.

1. beta-Alanyl-N(pai)-methyl-L-histidine hydrolase (rxn02353_c), EC 3.4.13.20, 3.4.13.5
   H2O + Anserine <=> beta-Alanine + 1-Methylhistidine  (cytosol)
   Genes: 47770__SBML_DOT SBML_DOT__peg_._555

2. N-Formyl-L-aspartate amidohydrolase (rxn00376_c), EC 3.5.1.15, 3.5.1.8
   H2O + N-Formyl-L-aspartate <=> L-Aspartate + Formate  (cytosol)
   Genes: 47770__SBML_DOT SBML_DOT__peg_._1633

3. L-histidine carboxy-lyase (histamine-forming) (rxn00866_c), EC 4.1.1.22, 4.1.1.28
   H+ + L-Histidine <=> CO2 + Histamine  (cytosol)
   Genes: 47770__SBML_DOT SBML_DOT__peg_._20

4. 5-Formiminotetrahydrofolate:L-glutamate N-formiminotransferase (rxn01641_c), EC 2.1.2.5
   L-Glutamate + 5-Formiminotetrahydrofolate <=> Tetrahydrofolate + N-Formimino-L-glutamate  (cytosol)
   Genes: 47770__SBML_DOT SBML_DOT__peg_._859

Genes: 47770__SBML_DOT, SBML_DOT__peg_._555, SBML_DOT__peg_._1633, SBML_DOT__peg_._20, SBML_DOT__peg_._859